Pathway: Metabolic pathways - Campylobacter jejuni subsp. jejuni 00-2538 (part 4 of 5)
KEGG pathway cjeu01100
Organism: Campylobacter jejuni subsp. jejuni 00-2538 (Prokaryotes > Bacteria > Campylobacterota > Campylobacter)
The steps and any description are KEGG's general ones. This genome's genes are matched to them by orthology.

Isoleucine biosynthesis, pyruvate => 2-oxobutanoate (module M00535, partly present):
2. (R)-2-Methylmalate <=> 2-Methylmaleate. (R)-2-Methylmalate <=> 2-Methylmaleate + H2O (R03896, EC 4.2.1.35). Catalysed by 3-isopropylmalate/(R)-2-methylmalate dehydratase large subunit: N565_01748; 3-isopropylmalate/(R)-2-methylmalate dehydratase small subunit: leuD.
3. 2-Methylmaleate <=> D-erythro-3-Methylmalate. 2-Methylmaleate + H2O <=> D-erythro-3-Methylmalate (R03898, EC 4.2.1.35). Catalysed by 3-isopropylmalate/(R)-2-methylmalate dehydratase large subunit: N565_01748; 3-isopropylmalate/(R)-2-methylmalate dehydratase small subunit: leuD.
4. D-erythro-3-Methylmalate <=> 2-Oxobutanoate. 2-Oxobutanoate + CO2 + NADH + H+ <=> D-erythro-3-Methylmalate + NAD+ (R00994, EC 1.1.1.85). Catalysed by 3-isopropylmalate dehydrogenase: N565_01749.

Thiamine salvage pathway, HMP/HET => TMP (module M00899, partly present):
1. 5-(2-Hydroxyethyl)-4-methylthiazole <=> 4-Methyl-5-(2-phosphooxyethyl)thiazole. Reaction R04448. No gene is listed for this step.
2. New starting compound: 4-Amino-5-hydroxymethyl-2-methylpyrimidine <=> 4-Amino-2-methyl-5-(phosphooxymethyl)pyrimidine. ATP + 4-Amino-5-hydroxymethyl-2-methylpyrimidine <=> ADP + 4-Amino-2-methyl-5-(phosphooxymethyl)pyrimidine (R03471, EC 2.7.1.49). Catalysed by hydroxymethylpyrimidine/phosphomethylpyrimidine kinase: N565_01094.
3. 4-Amino-2-methyl-5-(phosphooxymethyl)pyrimidine <=> 4-Amino-5-hydroxymethyl-2-methylpyrimidine diphosphate. Reaction R04509 (N565_01094), as in step 7 of module M00127.
4. 4-Amino-5-hydroxymethyl-2-methylpyrimidine diphosphate + 4-Methyl-5-(2-phosphooxyethyl)thiazole <=> Thiamin monophosphate. 4-Amino-5-hydroxymethyl-2-methylpyrimidine diphosphate + 4-Methyl-5-(2-phosphooxyethyl)thiazole <=> Diphosphate + Thiamin monophosphate (R03223, EC 2.5.1.3). Catalysed by thiamine-phosphate pyrophosphorylase: N565_01056, N565_01093.

UDP-Glc biosynthesis, Glc => UDP-Glc (module M00549, partly present):
1. alpha-D-Glucose <=> alpha-D-Glucose 6-phosphate. Reaction R01786 or R02189. No gene is listed for this step.
2. alpha-D-Glucose 6-phosphate <=> D-Glucose 1-phosphate. D-Glucose 1-phosphate <=> alpha-D-Glucose 6-phosphate (R00959, EC 5.4.2.2). Catalysed by phosphomannomutase / phosphoglucomutase: N565_01444.
3. D-Glucose 1-phosphate <=> UDP-glucose. UTP + D-Glucose 1-phosphate <=> Diphosphate + UDP-glucose (R00289, EC 2.7.7.9). Catalysed by UTP--glucose-1-phosphate uridylyltransferase: N565_01563.

Guanine ribonucleotide degradation, GMP => Urate (module M00959, partly present):
1. GMP <=> Guanosine. GMP + H2O <=> Guanosine + Orthophosphate (R01227, EC 3.1.3.5). Catalysed by 5'/3'-nucleotidase: N565_00273.
2. Guanosine <=> Guanine. Guanosine + Orthophosphate <=> Guanine + alpha-D-Ribose 1-phosphate (R02147, EC 2.4.2.1). Catalysed by purine-nucleoside/S-methyl-5'-thioadenosine phosphorylase / adenosine deaminase: N565_01221.
3. Guanine <=> Xanthine. Reaction R01676. No gene is listed for this step.
4. Xanthine <=> Urate. Reaction R02103 or R02107. No gene is listed for this step.

Further reactions:
3-Oxopropanoate <=> 3-Hydroxypropanoate. 3-Hydroxypropanoate + NADP+ <=> 3-Oxopropanoate + NADPH + H+ (R09289, EC 1.1.1.-). Catalysed by 3-hydroxy acid dehydrogenase / malonic semialdehyde reductase: N565_00853.
2-Hydroxymuconate <=> gamma-Oxalocrotonate (R03966, EC 5.3.2.6). Catalysed by 4-oxalocrotonate tautomerase: N565_00251, N565_01260.
2-Hydroxy-5-methyl-cis,cis-muconate <=> 2-Oxo-5-methyl-cis-muconate (R05389, EC 5.3.2.6). Catalysed by 4-oxalocrotonate tautomerase: N565_00251, N565_01260.
2-Oxoglutarate <=> L-Glutamate. L-Glutamate + NADP+ + H2O <=> 2-Oxoglutarate + Ammonia + NADPH + H+ (R00248, EC 1.4.1.13). Catalysed by glutamate synthase (NADPH) large chain: N565_00007; glutamate synthase (NADPH) small chain: N565_00009.
D-Erythrose 4-phosphate + Glycerone phosphate <=> Sedoheptulose 1,7-bisphosphate. Sedoheptulose 1,7-bisphosphate <=> Glycerone phosphate + D-Erythrose 4-phosphate (R01829, EC 4.1.2.13). Catalysed by fructose-bisphosphate aldolase, class II: N565_00631.
L-Methionine <=> S-Adenosyl-L-methionine. Orthophosphate + Diphosphate + S-Adenosyl-L-methionine <=> ATP + L-Methionine + H2O (R00177, EC 2.5.1.6). Catalysed by S-adenosylmethionine synthetase: N565_01107.
5'-Methylthioadenosine <=> 5-Methylthio-D-ribose. 5'-Methylthioadenosine + H2O <=> Adenine + 5-Methylthio-D-ribose (R01401, EC 3.2.2.9). Catalysed by adenosylhomocysteine/aminodeoxyfutalosine nucleosidase: N565_00109.
5'-Methylthioadenosine <=> S-Methyl-5-thio-D-ribose 1-phosphate. 5'-Methylthioadenosine + Orthophosphate <=> Adenine + S-Methyl-5-thio-D-ribose 1-phosphate (R01402, EC 2.4.2.28). Catalysed by purine-nucleoside/S-methyl-5'-thioadenosine phosphorylase / adenosine deaminase: N565_01221.
trans-Anhydromevalonate 5-phosphate <=> Isopentenyl phosphate. trans-Anhydromevalonate 5-phosphate <=> Isopentenyl phosphate + CO2 (R12895, EC 4.1.1.126). Catalysed by flavin prenyltransferase: N565_00791.
L-Lysine <=> D-Lysine (R00460, EC 5.1.1.10). Catalysed by amino-acid racemase: N565_00077.
alpha-D-Glucose 6-phosphate <=> beta-D-Glucose 6-phosphate (R02739, EC 5.3.1.9). Catalysed by glucose-6-phosphate isomerase: N565_01562.
2-Phosphoglycolate <=> Glycolate. 2-Phosphoglycolate + H2O <=> Glycolate + Orthophosphate (R01334, EC 3.1.3.18). Catalysed by phosphoglycolate phosphatase: N565_01238, N565_01508.
Glycolate + Oxygen <=> Glyoxylate + Hydrogen peroxide (R00475, EC 1.1.3.15). Catalysed by glycolate dehydrogenase FAD-linked subunit: N565_01217; glycolate dehydrogenase iron-sulfur subunit: N565_01003.
Demethylmenaquinol <=> Menaquinol. Demethylmenaquinol + S-Adenosyl-L-methionine <=> Menaquinol + S-Adenosyl-L-homocysteine (R09736, EC 2.1.1.163). Catalysed by demethylmenaquinone methyltransferase / 2-methoxy-6-polyprenyl-1,4-benzoquinol methylase: N565_00359.
4-Hydroxybenzoate + all-trans-Polyprenyl diphosphate <=> 4-Hydroxy-3-polyprenylbenzoate. all-trans-Polyprenyl diphosphate + 4-Hydroxybenzoate <=> 4-Hydroxy-3-polyprenylbenzoate + Diphosphate (R05000, EC 2.5.1.39). Catalysed by 4-hydroxybenzoate polyprenyltransferase: ubiA (N565_00153).
4-Hydroxy-3-polyprenylbenzoate <=> 2-Polyprenylphenol. 2-Polyprenylphenol + CO2 <=> 4-Hydroxy-3-polyprenylbenzoate (R04985, EC 4.1.1.98). Catalysed by 4-hydroxy-3-polyprenylbenzoate decarboxylase: N565_00580; flavin prenyltransferase: N565_00791.
2-Methoxy-6-all-trans-polyprenyl-1,4-benzoquinol <=> 5-Methoxy-2-methyl-3-(all-trans-polyprenyl)benzene-1,4-diol. S-Adenosyl-L-methionine + 2-Methoxy-6-all-trans-polyprenyl-1,4-benzoquinol <=> S-Adenosyl-L-homocysteine + 5-Methoxy-2-methyl-3-(all-trans-polyprenyl)benzene-1,4-diol (R09737, EC 2.1.1.201). Catalysed by demethylmenaquinone methyltransferase / 2-methoxy-6-polyprenyl-1,4-benzoquinol methylase: N565_00359.
UDP-glucose <=> UDP-glucuronate. UDP-glucose + H2O + 2 NAD+ <=> UDP-glucuronate + 2 NADH + 2 H+ (R00286, EC 1.1.1.22). Catalysed by UDPglucose 6-dehydrogenase: N565_01474.
Coproporphyrin III <=> Fe-coproporphyrin III. Fe-coproporphyrin III + 2 H+ <=> Coproporphyrin III + Fe2+ (R11329, EC 4.99.1.9). Catalysed by protoporphyrin/coproporphyrin ferrochelatase: N565_00538.
Nicotinate D-ribonucleotide <=> Deamino-NAD+. ATP + Nicotinate D-ribonucleotide <=> Diphosphate + Deamino-NAD+ (R03005, EC 2.7.7.18). Catalysed by nicotinate-nucleotide adenylyltransferase: N565_01441.
Deamino-NAD+ <=> NAD+. ATP + Deamino-NAD+ + Ammonia <=> AMP + Diphosphate + NAD+ (R00189, EC 6.3.1.5). Catalysed by NAD+ synthase: N565_00833.
(Z)-But-2-ene-1,2,3-tricarboxylate <=> (2S,3R)-3-Hydroxybutane-1,2,3-tricarboxylate. (2S,3R)-3-Hydroxybutane-1,2,3-tricarboxylate <=> (Z)-But-2-ene-1,2,3-tricarboxylate + H2O (R04425, EC 4.2.1.99). Catalysed by aconitate hydratase 2 / 2-methylisocitrate dehydratase: N565_00855.
L-Leucine <=> 4-Methyl-2-oxopentanoate. L-Leucine + 2-Oxoglutarate <=> 4-Methyl-2-oxopentanoate + L-Glutamate (R01090, EC 2.6.1.42). Catalysed by branched-chain amino acid aminotransferase: N565_00250.
D-Mannose 6-phosphate <=> D-Mannose 1-phosphate (R01818, EC 5.4.2.8). Catalysed by phosphomannomutase / phosphoglucomutase: N565_01444.
Oxaloacetate <=> L-Aspartate. L-Aspartate + 2-Oxoglutarate <=> Oxaloacetate + L-Glutamate (R00355, EC 2.6.1.1). Catalysed by aspartate aminotransferase: N565_00785.
Anthraniloyl-CoA <=> 2-Methylquinolin-4-ol. Anthraniloyl-CoA + 2 Malonyl-CoA <=> 2-Methylquinolin-4-ol + 3 CO2 + 3 CoA (R12049, EC 2.3.1.-). Catalysed by acyl carrier protein: N565_00473, N565_01359.
Indoleglycerol phosphate <=> Indole. Indoleglycerol phosphate <=> Indole + D-Glyceraldehyde 3-phosphate (R02340, EC 4.2.1.20). Catalysed by tryptophan synthase alpha chain: N565_00383; tryptophan synthase beta chain: N565_00382.
Acetate <=> Acetyl-CoA. ATP + Acetate + CoA <=> AMP + Diphosphate + Acetyl-CoA (R00235, EC 6.2.1.1). Catalysed by acetyl-CoA synthetase: N565_01564.
5,10-Methylenetetrahydrofolate <=> 5-Methyltetrahydrofolate. 5-Methyltetrahydrofolate + NAD+ <=> 5,10-Methylenetetrahydrofolate + NADH + H+ (R07168, EC 1.5.1.54). Catalysed by methylenetetrahydrofolate reductase (NADH): N565_01208.
5-Hydroxyisourate <=> 5-Hydroxy-2-oxo-4-ureido-2,5-dihydro-1H-imidazole-5-carboxylate. 5-Hydroxyisourate + H2O <=> 5-Hydroxy-2-oxo-4-ureido-2,5-dihydro-1H-imidazole-5-carboxylate (R06601, EC 3.5.2.17). Catalysed by 5-hydroxyisourate hydrolase: N565_00744.
L-Threonine <=> 2-Oxobutanoate. L-Threonine <=> 2-Oxobutanoate + Ammonia (R00996, EC 4.3.1.19). Catalysed by threonine dehydratase: N565_00849.
S-Adenosyl-L-homocysteine <=> S-Ribosyl-L-homocysteine. S-Adenosyl-L-homocysteine + H2O <=> S-Ribosyl-L-homocysteine + Adenine (R00194, EC 3.2.2.9). Catalysed by adenosylhomocysteine/aminodeoxyfutalosine nucleosidase: N565_00109.
S-Ribosyl-L-homocysteine <=> L-Homocysteine. S-Ribosyl-L-homocysteine <=> (S)-4,5-Dihydroxypentane-2,3-dione + L-Homocysteine (R01291, EC 4.4.1.21). Catalysed by S-ribosylhomocysteine lyase: N565_01204.
7,8-Dihydroneopterin 3'-triphosphate <=> 6-Pyruvoyltetrahydropterin. 7,8-Dihydroneopterin 3'-triphosphate <=> 6-Pyruvoyltetrahydropterin + Triphosphate (R04286, EC 4.2.3.12). Catalysed by 6-pyruvoyltetrahydropterin/6-carboxytetrahydropterin synthase: N565_00148.
N-Acetyl-D-mannosamine 6-phosphate <=> N-Acetylneuraminate 9-phosphate. N-Acetylneuraminate 9-phosphate + Orthophosphate <=> N-Acetyl-D-mannosamine 6-phosphate + Phosphoenolpyruvate + H2O (R04435, EC 2.5.1.56). Catalysed by N-acetylneuraminate synthase: N565_01150.
6-Amino-6-deoxyfutalosine <=> Futalosine. 6-Amino-6-deoxyfutalosine + H2O <=> Futalosine + Ammonia (R10695, EC 3.5.4.40). Catalysed by aminodeoxyfutalosine deaminase: N565_01825.
Ammonia <=> L-Glutamine. ATP + L-Glutamate + Ammonia <=> ADP + Orthophosphate + L-Glutamine (R00253, EC 6.3.1.2). Catalysed by glutamine synthetase: N565_00728.
(2R)-3-Sulfolactate <=> 3-Sulfopyruvate. (2R)-3-Sulfolactate + NAD+ <=> 3-Sulfopyruvate + NADH + H+ (R07136, EC 1.1.1.37). Catalysed by malate dehydrogenase: N565_00566.
D-Altronate <=> 2-Dehydro-3-deoxy-D-gluconate. D-Altronate <=> 2-Dehydro-3-deoxy-D-gluconate + H2O (R01540, EC 4.2.1.7). Catalysed by altronate dehydratase small subunit: N565_00518; altronate dehydratase large subunit: N565_00519.
1-Dephospho-KDO2-lipid A <=> 1-PEtN-KDO2-lipid A. Phosphatidylethanolamine + 1-Dephospho-KDO2-lipid A <=> Diacylglycerol + 1-PEtN-KDO2-lipid A (R12202, EC 2.7.8.43). Catalysed by lipid A ethanolaminephosphotransferase: N565_00237.
L-Serine <=> Pyruvate. L-Serine <=> Pyruvate + Ammonia (R00220, EC 4.3.1.17, 4.3.1.19). Catalysed by L-serine dehydratase: N565_01650; threonine dehydratase: N565_00849.
8-Amino-7-(carboxyamino)nonanoate <=> Dethiobiotin. 8-Amino-7-(carboxyamino)nonanoate + ATP <=> Dethiobiotin + ADP + Orthophosphate (R12934, EC 6.3.3.3). Catalysed by dethiobiotin synthetase: N565_00343.
UDP-2-acetamido-2-deoxy-alpha-D-ribo-hex-3-uluronate <=> UDP-2-acetamido-3-amino-2,3-dideoxy-alpha-D-glucuronate. UDP-2-acetamido-2-deoxy-alpha-D-ribo-hex-3-uluronate + L-Glutamate <=> UDP-2-acetamido-3-amino-2,3-dideoxy-alpha-D-glucuronate + 2-Oxoglutarate (R10141, EC 2.6.1.98). Catalysed by UDP-2-acetamido-2-deoxy-ribo-hexuluronate aminotransferase: N565_00540.
GDP-4-dehydro-6-deoxy-D-mannose <=> GDP-4-amino-4,6-dideoxy-alpha-D-mannose. GDP-4-amino-4,6-dideoxy-alpha-D-mannose + 2-Oxoglutarate <=> GDP-4-dehydro-6-deoxy-D-mannose + L-Glutamate (R10460, EC 2.6.1.102). Catalysed by perosamine synthetase: N565_01376.
1D-myo-Inositol 3-phosphate <=> myo-Inositol. 1D-myo-Inositol 3-phosphate + H2O <=> myo-Inositol + Orthophosphate (R01187, EC 3.1.3.25). Catalysed by myo-inositol-1(or 4)-monophosphatase: N565_00120.
L-Arginine <=> Agmatine. L-Arginine <=> Agmatine + CO2 (R00566, EC 4.1.1.19). Catalysed by arginine decarboxylase: N565_00787.
(S)-Malate <=> Pyruvate + CO2. (S)-Malate + NADP+ <=> Pyruvate + CO2 + NADPH + H+ (R00216, EC 1.1.1.40). Catalysed by malate dehydrogenase (oxaloacetate-decarboxylating)(NADP+): N565_01342.
Sulfate <=> Adenylyl sulfate. ATP + Sulfate <=> Diphosphate + Adenylyl sulfate (R00529, EC 2.7.7.4). Catalysed by sulfate adenylyltransferase: N565_01631.
1-Acyl-sn-glycerol 3-phosphate <=> Phosphatidate. Phosphatidate + CoA <=> 1-Acyl-sn-glycerol 3-phosphate + Acyl-CoA (R02241, EC 2.3.1.51). Catalysed by 1-acyl-sn-glycerol-3-phosphate acyltransferase: N565_00551.
dTDP-4-oxo-6-deoxy-D-glucose <=> dTDP-4-dehydro-beta-L-rhamnose (R06514, EC 5.1.3.13). Catalysed by dTDP-4-dehydrorhamnose 3,5-epimerase: N565_01468.
(S)-1-Pyrroline-5-carboxylate <=> L-Proline. L-Proline + NAD+ <=> (S)-1-Pyrroline-5-carboxylate + NADH + H+ (R01248, EC 1.5.1.2). Catalysed by pyrroline-5-carboxylate reductase: N565_01088.
Prephenate <=> Phenylpyruvate. Prephenate <=> Phenylpyruvate + H2O + CO2 (R01373, EC 4.2.1.51). Catalysed by chorismate mutase / prephenate dehydratase: N565_00351.
Phenylpyruvate <=> L-Phenylalanine. L-Phenylalanine + 2-Oxoglutarate <=> Phenylpyruvate + L-Glutamate (R00694, EC 2.6.1.1, 2.6.1.9). Catalysed by aspartate aminotransferase: N565_00785; histidinol-phosphate aminotransferase: N565_00352, N565_02460.
L-Ornithine <=> D-Ornithine (R00672, EC 5.1.1.10). Catalysed by amino-acid racemase: N565_00077.
L-Arogenate <=> L-Phenylalanine. L-Arogenate <=> L-Phenylalanine + H2O + CO2 (R00691, EC 4.2.1.51). Catalysed by chorismate mutase / prephenate dehydratase: N565_00351.
D-Glucose 1-phosphate <=> D-Glucose 6-phosphate (R08639, EC 5.4.2.2). Catalysed by phosphomannomutase / phosphoglucomutase: N565_01444.
Thiosulfate <=> Tetrathionate. 2 Thiosulfate + 2 Ferricytochrome c <=> Tetrathionate + 2 Ferrocytochrome c (R00029, EC 1.8.2.2). Catalysed by thiosulfate dehydrogenase: N565_00889.
GDP-4-dehydro-6-deoxy-D-mannose <=> GDP-L-fucose. GDP-L-fucose + NADP+ <=> GDP-4-dehydro-6-deoxy-D-mannose + NADPH + H+ (R05692, EC 1.1.1.271). Catalysed by GDP-L-fucose synthase: N565_01466.
Ubiquinone + NADH + H+ => Ubiquinol + NAD+. Ubiquinone + NADH + H+ + 4 H+ <=> Ubiquinol + NAD+ + 4 H+ (R11945, EC 7.1.1.2). Catalysed by NADH-quinone oxidoreductase subunit A: N565_01601; NADH-quinone oxidoreductase subunit B: N565_01600; NADH-quinone oxidoreductase subunit C: N565_01599; NADH-quinone oxidoreductase subunit D: N565_01598; NADH-quinone oxidoreductase subunit E: N565_01597; NADH-quinone oxidoreductase subunit F: N565_01596; NADH-quinone oxidoreductase subunit G: N565_01595; NADH-quinone oxidoreductase subunit H: N565_01594; NADH-quinone oxidoreductase subunit I: N565_01593; NADH-quinone oxidoreductase subunit J: N565_01592; NADH-quinone oxidoreductase subunit K: N565_01591; NADH-quinone oxidoreductase subunit L: N565_01590; NADH-quinone oxidoreductase subunit M: N565_01589; NADH-quinone oxidoreductase subunit N: N565_01588.
D-Ribose 5-phosphate <=> 5-Phospho-alpha-D-ribose 1-diphosphate. ATP + D-Ribose 5-phosphate <=> AMP + 5-Phospho-alpha-D-ribose 1-diphosphate (R01049, EC 2.7.6.1). Catalysed by ribose-phosphate pyrophosphokinase: N565_00928.
Malonyl-[acyl-carrier protein] + Hexadecanoyl-[acp] <=> 3-Oxostearoyl-[acp]. Hexadecanoyl-[acp] + Malonyl-[acyl-carrier protein] <=> 3-Oxostearoyl-[acp] + Acyl-carrier protein + CO2 (R07762, EC 2.3.1.179). Catalysed by 3-oxoacyl-[acyl-carrier-protein] synthase II: N565_00474.
3-Oxostearoyl-[acp] <=> (3R)-3-Hydroxyoctadecanoyl-[acyl-carrier protein]. 3-Oxostearoyl-[acp] + NADPH + H+ <=> (3R)-3-Hydroxyoctadecanoyl-[acyl-carrier protein] + NADP+ (R07763, EC 1.1.1.100). Catalysed by 3-oxoacyl-[acyl-carrier protein] reductase: N565_00467.
(3R)-3-Hydroxyoctadecanoyl-[acyl-carrier protein] <=> (2E)-Octadecenoyl-[acp]. (3R)-3-Hydroxyoctadecanoyl-[acyl-carrier protein] <=> (2E)-Octadecenoyl-[acp] + H2O (R07764, EC 2.3.1.-, 4.2.1.-). Catalysed by 3-hydroxyacyl-[acyl-carrier-protein] dehydratase: N565_00254.
(2E)-Octadecenoyl-[acp] <=> Octadecanoyl-[acyl-carrier protein]. (2E)-Octadecenoyl-[acp] + NADH + H+ <=> Octadecanoyl-[acyl-carrier protein] + NAD+ (R07765, EC 1.3.1.9). Catalysed by enoyl-[acyl-carrier protein] reductase I: N565_01437.
CoA <=> Acyl-carrier protein. CoA + Apo-[acyl-carrier protein] <=> Adenosine 3',5'-bisphosphate + Acyl-carrier protein (R01625, EC 2.7.8.7). Catalysed by holo-[acyl-carrier protein] synthase: N565_01446.
Propanoyl-CoA <=> Propanoyl phosphate. Propanoyl-CoA + Orthophosphate <=> Propanoyl phosphate + CoA (R00921, EC 2.3.1.8). Catalysed by phosphate acetyltransferase: N565_00716.
Fumarate <=> L-Aspartate. L-Aspartate <=> Fumarate + Ammonia (R00490, EC 4.3.1.1). Catalysed by aspartate ammonia-lyase: aspA (N565_00079).
L-Glutamate <=> L-Glutamine. L-Glutamine + H2O <=> L-Glutamate + Ammonia (R00256, EC 3.5.1.2, 6.3.5.5). Catalysed by carbamoyl-phosphate synthase large subunit: carB; carbamoyl-phosphate synthase small subunit: N565_01524; phosphoribosylformylglycinamidine synthase subunit PurQ / glutaminase: N565_00549.
L-Glutamate <=> D-Glutamate (R00260, EC 5.1.1.3). Catalysed by glutamate racemase: N565_01677.
2-Oxoglutarate <=> L-Glutamate. 2 L-Glutamate + NADP+ <=> L-Glutamine + 2-Oxoglutarate + NADPH + H+ (R00114, EC 1.4.1.13). Catalysed by glutamate synthase (NADPH) large chain: N565_00007; glutamate synthase (NADPH) small chain: N565_00009.
L-Glutamate <=> (S)-1-Pyrroline-5-carboxylate. (S)-1-Pyrroline-5-carboxylate + NAD+ + 2 H2O <=> L-Glutamate + NADH + H+ (R00707, EC 1.2.1.88). Catalysed by RHH-type transcriptional regulator, proline utilization regulon repressor / proline dehydrogenase / delta 1-pyrroline-5-carboxylate dehydrogenase: N565_01533.
(4R)-4-Hydroxy-2-oxoglutarate <=> L-erythro-4-Hydroxyglutamate. L-erythro-4-Hydroxyglutamate + 2-Oxoglutarate <=> (4R)-4-Hydroxy-2-oxoglutarate + L-Glutamate (R05052, EC 2.6.1.1). Catalysed by aspartate aminotransferase: N565_00785.
L-erythro-4-Hydroxyglutamate <=> L-1-Pyrroline-3-hydroxy-5-carboxylate. L-1-Pyrroline-3-hydroxy-5-carboxylate + NAD+ + 2 H2O <=> L-erythro-4-Hydroxyglutamate + NADH + H+ (R04444, EC 1.2.1.88). Catalysed by RHH-type transcriptional regulator, proline utilization regulon repressor / proline dehydrogenase / delta 1-pyrroline-5-carboxylate dehydrogenase: N565_01533.
L-erythro-4-Hydroxyglutamate <=> L-1-Pyrroline-3-hydroxy-5-carboxylate. L-1-Pyrroline-3-hydroxy-5-carboxylate + NADP+ + 2 H2O <=> L-erythro-4-Hydroxyglutamate + NADPH + H+ (R04445, EC 1.2.1.88). Catalysed by RHH-type transcriptional regulator, proline utilization regulon repressor / proline dehydrogenase / delta 1-pyrroline-5-carboxylate dehydrogenase: N565_01533.
L-erythro-4-Hydroxyglutamate <=> L-4-Hydroxyglutamate semialdehyde. L-erythro-4-Hydroxyglutamate + NADH + H+ <=> L-4-Hydroxyglutamate semialdehyde + NAD+ + H2O (R05051, EC 1.2.1.88). Catalysed by RHH-type transcriptional regulator, proline utilization regulon repressor / proline dehydrogenase / delta 1-pyrroline-5-carboxylate dehydrogenase: N565_01533.
Glyoxylate <=> Glycolate. Glycolate + Acceptor <=> Glyoxylate + Reduced acceptor (R00476, EC 1.1.99.14). Catalysed by glycolate dehydrogenase FAD-linked subunit: N565_01217; glycolate dehydrogenase iron-sulfur subunit: N565_01003.
Glycolaldehyde <=> Glycolate. Glycolaldehyde + NAD+ + H2O <=> Glycolate + NADH + H+ (R01333, EC 1.2.1.21). Catalysed by lactaldehyde dehydrogenase / glycolaldehyde dehydrogenase: N565_00525.
alpha-Aminopropiononitrile <=> Alanine. alpha-Aminopropiononitrile + 2 H2O <=> Alanine + Ammonia (R03542, EC 3.5.5.1). Catalysed by nitrilase: N565_01069.
gamma-Amino-gamma-cyanobutanoate <=> Glutamate. gamma-Amino-gamma-cyanobutanoate + 2 H2O <=> Glutamate + Ammonia (R01887, EC 3.5.5.1). Catalysed by nitrilase: N565_01069.
L-Aspartate <=> D-Aspartate (R00491, EC 5.1.1.13). Catalysed by aspartate racemase: N565_00077.
Acetate <=> Acetyl adenylate. ATP + Acetate <=> Diphosphate + Acetyl adenylate (R00316, EC 6.2.1.1). Catalysed by acetyl-CoA synthetase: N565_01564.
Acetyl adenylate <=> Acetyl-CoA. Acetyl adenylate + CoA <=> AMP + Acetyl-CoA (R00236, EC 6.2.1.1). Catalysed by acetyl-CoA synthetase: N565_01564.
Methylglyoxal <=> Pyruvate. Methylglyoxal + NAD+ + H2O <=> Pyruvate + NADH + H+ (R00203, EC 1.2.1.22). Catalysed by lactaldehyde dehydrogenase / glycolaldehyde dehydrogenase: N565_00525.
Pyruvate <=> (R)-Lactate. (R)-Lactate + Acceptor <=> Pyruvate + Reduced acceptor (R00297, EC 1.1.99.6). Catalysed by D-lactate dehydrogenase: N565_01607.
Pyruvate <=> (S)-Lactate. (S)-Lactate + NAD+ <=> Pyruvate + NADH + H+ (R00703, EC 1.1.1.27). Catalysed by L-lactate dehydrogenase: N565_01173.
Pyruvate <=> L-Cysteine. L-Cysteine + H2O <=> Hydrogen sulfide + Pyruvate + Ammonia (R00782, EC 4.4.1.13). Catalysed by cysteine-S-conjugate beta-lyase: N565_01429.
L-Cystine <=> Thiocysteine. L-Cystine + H2O <=> Pyruvate + Ammonia + Thiocysteine (R02408, EC 4.4.1.13). Catalysed by cysteine-S-conjugate beta-lyase: N565_01429.
L-Cysteate <=> 3-Sulfopyruvate. L-Cysteate + 2-Oxoglutarate <=> 3-Sulfopyruvate + L-Glutamate (R02433, EC 2.6.1.1). Catalysed by aspartate aminotransferase: N565_00785.
D-Alanine <=> D-Alanyl-D-alanine. ATP + 2 D-Alanine <=> ADP + Orthophosphate + D-Alanyl-D-alanine (R01150, EC 6.3.2.4). Catalysed by D-alanine-D-alanine ligase: N565_00821.
L-Cysteine <=> D-Cysteine (R00903, EC 5.1.1.10). Catalysed by amino-acid racemase: N565_00077.
3-Sulfinylpyruvate <=> 3-Sulfino-L-alanine. 3-Sulfino-L-alanine + 2-Oxoglutarate <=> 3-Sulfinylpyruvate + L-Glutamate (R02619, EC 2.6.1.1). Catalysed by aspartate aminotransferase: N565_00785.
L-Cysteine + [Enzyme]-cysteine <=> [Enzyme]-S-sulfanylcysteine. [Enzyme]-cysteine + L-Cysteine <=> [Enzyme]-S-sulfanylcysteine + L-Alanine (R07460, EC 2.8.1.7). Catalysed by cysteine desulfurase: N565_00221.
Mercaptopyruvate <=> L-Cysteine. L-Cysteine + 2-Oxoglutarate <=> Mercaptopyruvate + Glutamate (R00896, EC 2.6.1.1). Catalysed by aspartate aminotransferase: N565_00785.
Phosphoenolpyruvate <=> Pyruvate. Nucleoside triphosphate + Pyruvate <=> NDP + Phosphoenolpyruvate (R02320, EC 2.7.1.40). Catalysed by pyruvate kinase: N565_00425.
D-Glutamate <=> D-Glutamine. D-Glutamine + H2O <=> D-Glutamate + Ammonia (R01579, EC 3.5.1.2). Catalysed by phosphoribosylformylglycinamidine synthase subunit PurQ / glutaminase: N565_00549.
L-Glutamine <=> D-Glutamine (R00579, EC 5.1.1.10). Catalysed by amino-acid racemase: N565_00077.
(9Z,12Z,15Z)-Octadecatrienoic acid <=> Phosphatidylcholine. Phosphatidylcholine + H2O <=> 1-Acyl-sn-glycero-3-phosphocholine + (9Z,12Z,15Z)-Octadecatrienoic acid (R07859, EC 3.1.1.4). Catalysed by phospholipase A1/A2: N565_01387.
(9Z,12Z,15Z)-Octadecatrienoic acid <=> Phosphatidylcholine. Phosphatidylcholine + H2O <=> 2-Acyl-sn-glycero-3-phosphocholine + (9Z,12Z,15Z)-Octadecatrienoic acid (R07860, EC 3.1.1.32). Catalysed by phospholipase A1/A2: N565_01387.
Itaconate <=> Itaconyl-CoA. ATP + Itaconate + CoA <=> ADP + Orthophosphate + Itaconyl-CoA (R02404, EC 6.2.1.5). Catalysed by succinyl-CoA synthetase alpha subunit: N565_00568; succinyl-CoA synthetase beta subunit: sucC.
GTP <=> Guanosine 3'-diphosphate 5'-triphosphate. ATP + GTP <=> AMP + Guanosine 3'-diphosphate 5'-triphosphate (R00429, EC 2.7.6.5). Catalysed by GTP diphosphokinase / guanosine-3',5'-bis(diphosphate) 3'-diphosphatase: N565_01277.
Guanosine 3'-diphosphate 5'-triphosphate <=> Guanosine 3',5'-bis(diphosphate). Guanosine 3'-diphosphate 5'-triphosphate + H2O <=> Guanosine 3',5'-bis(diphosphate) + Orthophosphate (R03409, EC 3.6.1.11, 3.6.1.40). Catalysed by exopolyphosphatase / guanosine-5'-triphosphate,3'-diphosphate pyrophosphatase: N565_00387, N565_01242.
Guanosine 3',5'-bis(diphosphate) <=> GDP. Guanosine 3',5'-bis(diphosphate) + H2O <=> GDP + Diphosphate (R00336, EC 3.1.7.2). Catalysed by GTP diphosphokinase / guanosine-3',5'-bis(diphosphate) 3'-diphosphatase: N565_01277.
GDP <=> GTP. GTP + Pyruvate <=> GDP + Phosphoenolpyruvate (R00430, EC 2.7.1.40). Catalysed by pyruvate kinase: N565_00425.
3',5'-Cyclic GMP <=> GMP. 3',5'-Cyclic GMP + H2O <=> GMP (R01234, EC 3.1.4.17). Catalysed by 3',5'-cyclic-nucleotide phosphodiesterase: N565_00892.
Guanine <=> GMP. GMP + Diphosphate <=> Guanine + 5-Phospho-alpha-D-ribose 1-diphosphate (R01229, EC 2.4.2.22). Catalysed by xanthine phosphoribosyltransferase: N565_01406.
Xanthine <=> Xanthosine 5'-phosphate. Xanthosine 5'-phosphate + Diphosphate <=> Xanthine + 5-Phospho-alpha-D-ribose 1-diphosphate (R02142, EC 2.4.2.22). Catalysed by xanthine phosphoribosyltransferase: N565_01406.
Xanthosine 5'-phosphate <=> Xanthosine. Xanthosine 5'-phosphate + H2O <=> Xanthosine + Orthophosphate (R02719, EC 3.1.3.5). Catalysed by 5'/3'-nucleotidase: N565_00273.
dGTP <=> dGMP. dGTP + H2O <=> dGMP + Diphosphate (R01855, EC 3.6.1.-). Catalysed by XTP/dITP diphosphohydrolase: N565_01410.
Deoxyguanosine <=> dGMP. dGMP + H2O <=> Deoxyguanosine + Orthophosphate (R01968, EC 3.1.3.5). Catalysed by 5'/3'-nucleotidase: N565_00273.
Tetrahydrofolate <=> 10-Formyltetrahydrofolate. 10-Formyltetrahydrofolate + H2O <=> Formate + Tetrahydrofolate (R00944, EC 3.5.1.10). Catalysed by formyltetrahydrofolate deformylase: N565_00813.
Folinic acid <=> 5,10-Methenyltetrahydrofolate. ATP + Folinic acid + H+ <=> ADP + Orthophosphate + 5,10-Methenyltetrahydrofolate (R02301, EC 6.3.3.2). Catalysed by 5-formyltetrahydrofolate cyclo-ligase: N565_02265.
Tetrahydrofolate <=> 10-Formyltetrahydrofolate. L-Methionyl-tRNA + 10-Formyltetrahydrofolate <=> Tetrahydrofolate + N-Formylmethionyl-tRNA (R03940, EC 2.1.2.9). Catalysed by methionyl-tRNA formyltransferase: N565_00090.
Tetrahydrofolate <=> 5,10-Methenyltetrahydrofolate. 5'-Phosphoribosylglycinamide + 5,10-Methenyltetrahydrofolate + H2O <=> 5'-Phosphoribosyl-N-formylglycinamide + Tetrahydrofolate (R04326, EC 2.1.2.2). Catalysed by phosphoribosylglycinamide formyltransferase 1: N565_00174.
L-Methionine <=> Methanethiol. O-Acetyl-L-homoserine + Methanethiol <=> L-Methionine + Acetate (R00651, EC 2.5.1.49). Catalysed by O-acetylhomoserine (thiol)-lyase: N565_01757.
Adenylyl sulfate <=> P1,P4-Bis(5'-adenosyl)tetraphosphate. Adenylyl sulfate + ATP <=> Sulfate + P1,P4-Bis(5'-adenosyl)tetraphosphate (R01618, EC 2.7.7.53). Catalysed by ATP adenylyltransferase: N565_00534.
Adenosine <=> Adenine. Adenosine + Orthophosphate <=> Adenine + alpha-D-Ribose 1-phosphate (R01561, EC 2.4.2.1). Catalysed by purine-nucleoside/S-methyl-5'-thioadenosine phosphorylase / adenosine deaminase: N565_01221.
AMP <=> Adenine. AMP + Diphosphate <=> Adenine + 5-Phospho-alpha-D-ribose 1-diphosphate (R00190, EC 2.4.2.7). Catalysed by adenine phosphoribosyltransferase: N565_00937.
P1,P4-Bis(5'-adenosyl)tetraphosphate <=> ADP. ADP + ATP <=> Orthophosphate + P1,P4-Bis(5'-adenosyl)tetraphosphate (R00126, EC 2.7.7.53). Catalysed by ATP adenylyltransferase: N565_00534.
3',5'-Cyclic AMP <=> AMP. 3',5'-Cyclic AMP + H2O <=> AMP (R00191, EC 3.1.4.17). Catalysed by 3',5'-cyclic-nucleotide phosphodiesterase: N565_00892.
dATP <=> dADP. dATP + Pyruvate <=> dADP + Phosphoenolpyruvate (R01138, EC 2.7.1.40). Catalysed by pyruvate kinase: N565_00425.
dADP <=> dAMP. ATP + dAMP <=> ADP + dADP (R01547, EC 2.7.4.3). Catalysed by adenylate kinase: N565_00673.
dAMP <=> Deoxyadenosine. dAMP + H2O <=> Deoxyadenosine + Orthophosphate (R02088, EC 3.1.3.5). Catalysed by 5'/3'-nucleotidase: N565_00273.
1-(5'-Phosphoribosyl)-5-amino-4-imidazolecarboxamide <=> 5-Amino-4-imidazolecarboxyamide. 1-(5'-Phosphoribosyl)-5-amino-4-imidazolecarboxamide + Diphosphate <=> 5-Amino-4-imidazolecarboxyamide + 5-Phospho-alpha-D-ribose 1-diphosphate (R04378, EC 2.4.2.7). Catalysed by adenine phosphoribosyltransferase: N565_00937.
Dimethylallyl diphosphate <=> tRNA containing 6-isopentenyladenosine. Dimethylallyl diphosphate + tRNA adenine <=> Diphosphate + tRNA containing 6-isopentenyladenosine (R01122, EC 2.5.1.75). Catalysed by tRNA dimethylallyltransferase: N565_00154.
D-Fructose 1-phosphate <=> Glycerone phosphate. D-Fructose 1-phosphate <=> Glycerone phosphate + D-Glyceraldehyde (R02568, EC 4.1.2.13). Catalysed by fructose-bisphosphate aldolase, class II: N565_00631.
CTP <=> CMP. CTP + H2O <=> CMP + Diphosphate (R00515, EC 3.6.1.-). Catalysed by nucleoside triphosphate pyrophosphatase: N565_00542.
CMP <=> Cytidine. CMP + H2O <=> Cytidine + Orthophosphate (R00511, EC 3.1.3.5). Catalysed by 5'/3'-nucleotidase: N565_00273.
dCTP <=> dUTP. dCTP + H2O <=> dUTP + Ammonia (R02325, EC 3.5.4.13). Catalysed by dCTP deaminase: N565_01347.
dUDP <=> dUMP. ATP + dUMP <=> ADP + dUDP (R02098, EC 2.7.4.9). Catalysed by dTMP kinase: N565_00789.
L-Serine <=> D-Serine (R00589, EC 5.1.1.10). Catalysed by amino-acid racemase: N565_00077.
L-Serine <=> Dehydroalanine. L-Serine <=> Dehydroalanine + H2O (R00590, EC 4.3.1.17). Catalysed by L-serine dehydratase: N565_01650.
